AGORA2 Pseudomonas putida ND6: Fructose and mannose metabolism
Organism: Pseudomonas putida ND6
7 reactions and 12 genes.
Reactions are grouped by the subsystem they have in other AGORA2 strains.

reaction | equation | compartment | EC | gene rule | PMID
FBA2: D-Fructose 1-Phosphate D-Glyceraldehyde-3-Phosphate-Lyase | D-Fructose 1-phosphate <-> Dihydroxyacetone phosphate + D-Glyceraldehyde | cytoplasm | 4.1.2.13 | YSA_RS10640 | -
MAN1PT2: Mannose-1-Phosphate Guanylyltransferase (GDP) | GDP + H+ + D-Mannose 1-phosphate -> GDP-alpha-D-mannose(2-) + phosphate | cytoplasm | 2.7.7.22 | YSA_RS06095 or YSA_RS08425 | -
ALGD: GDP-D-mannose:NAD+ 6-oxidoreductase | GDP-alpha-D-mannose(2-) + H2O + 2 NAD+ <-> GDP-D-mannuronate + 3 H+ + 2 NADH | cytoplasm | 1.1.1.132 | YSA_RS08365 | -
GMAND: GDP-D-Mannose Dehydratase | GDP-alpha-D-mannose(2-) -> GDP-4-dehydro-6-deoxy-alpha-D-mannose(2-) + H2O | cytoplasm | 4.2.1.47 | YSA_RS05985 or YSA_RS05980 | -
PMANM: Phosphomannomutase | D-Mannose 1-phosphate <-> D-Mannose 6-phosphate | cytoplasm | 5.4.2.8 | YSA_RS12665 or YSA_RS06090 | -
MAN6PI: Mannose-6-Phosphate Isomerase | D-Mannose 6-phosphate <-> D-Fructose 6-phosphate | cytoplasm | 5.3.1.8 | YSA_RS06095 or YSA_RS08425 or YSA_RS10160 or YSA_RS04620 or YSA_RS00925 | -
F6PE4PL: D-Fructose-6-phosphate D-erythrose-4-phosphate-lyase | D-Fructose 6-phosphate + phosphate -> Acetyl phosphate + D-Erythrose 4-phosphate + H2O | cytoplasm | 4.1.2.22 | YSA_RS27840 | -

Genes: YSA_RS08365, YSA_RS27840, YSA_RS10640, YSA_RS05985, YSA_RS05980, YSA_RS06095, YSA_RS08425, YSA_RS10160, YSA_RS04620, YSA_RS00925, YSA_RS12665, YSA_RS06090